Amino Acid Metabolism in an organism or community that the file does not name
Subsystem of O_splanchnicus (behzadk/ParaGEM), a genome-scale metabolic model of an organism or community that the file does not name. It holds 6 reactions and 6 genes.
The model file names no subsystems; reactions are grouped by the subsystem or pathway that their identifiers have in BiGG, VMH, KEGG or MetaCyc, so a group may be only a fragment of its pathway.

- L-Alanine + H2O + Nicotinamide adenine dinucleotide → H+ + Nicotinamide adenine dinucleotide - reduced + Ammonium + Pyruvate in the cytosol. L-alanine dehydrogenase (EC 1.4.1.1), encoded by ADY31859_1.
- L-Aspartate 4-semialdehyde + H+ + Nicotinamide adenine dinucleotide phosphate - reduced + Putrescine → H2O + Nicotinamide adenine dinucleotide phosphate + Carboxyspermidine in the cytosol. Carboxyspermidine dehydrogenase (EC 1.5.1.43), encoded by ADY32658_1.
- H+ + Carboxyspermidine → CO2 + Spermidine in the cytosol. Carboxynorspermidine decarboxylase (EC 4.1.1.96), encoded by ADY32657_1.
- Glyceraldehyde 3-phosphate + L-Glutamine + Alpha-D-Ribose 5-phosphate → L-Glutamate + H+ + 3 H2O + Phosphate + Pyridoxal 5'-phosphate in the cytosol. Pyridoxal-5-phosphate synthase, encoded by ADY33086_1 and ADY33087_1.
- N2-Acetyl-L-ornithine + L-Glutamate ⇌ N-Acetyl-L-glutamate + Ornithine in the cytosol. Ornithine transacetylase (EC 2.3.1.35), encoded by ADY31656_1.
- L-Homoserine + O-Phospho-L-serine → O-Phospho-L-homoserine + L-Serine in the cytosol. Phosphoserine:homoserine phosphotransferase, no gene assigned.